Reactions with no subsystem in Staphylococcus aureus M0450
Subsystem of AGORA2 Staphylococcus aureus M0450, a genome-scale metabolic model of Staphylococcus aureus M0450, version 2.01. It holds 13 reactions and 19 genes.

- ADP [cytosol] + 4 proton [extracellular space] + hydrogenphosphate [cytosol] -> ATP [cytosol] + Water [cytosol] + 3 proton [cytosol]. ATP synthase (four protons for one ATP) (EC 3.6.3.14), encoded by unknown genes and U13_RS14300 and U13_RS14315 and U13_RS14305 and U13_RS14295 and U13_RS14310.
- 2 proton [cytosol] + 0.5 O2 [cytosol] + Ubiquinol-8 [cytosol] -> Water [cytosol] + 2 proton [extracellular space] + Ubiquinone-8 [cytosol]. cytochrome oxidase bd (ubiquinol-8: 2 protons) (EC 1.10.3.14), encoded by 1157030.3.1008.peg or 1157030.3.1009.peg.
- Hydrogen [cytosol] + 2 proton [cytosol] + Ubiquinone-8 [cytosol] -> 2 proton [extracellular space] + Ubiquinol-8 [cytosol]. hydrogenase (ubiquinone-8: 2 protons) (EC 1.12.99.6), encoded by unknown genes and U13_RS09210 and unknown genes.
- proton + Nicotinamide adenine dinucleotide - reduced + Ubiquinone-8 -> Nicotinamide adenine dinucleotide + Ubiquinol-8 in the cytosol. NADH dehydrogenase (ubiquinone-8 ) (EC 1.6.5.3), encoded by (U13_RS08185 or U13_RS08200) or U13_RS05915.
- 2 proton [cytosol] + Nitrate [cytosol] + Ubiquinol-8 [cytosol] -> Water [cytosol] + 2 proton [extracellular space] + Nitrite [cytosol] + Ubiquinone-8 [cytosol]. Nitrate reductase (Ubiquinol-8) (EC 1.7.99.4), encoded by 1157030.3.2307_3.peg or 1157030.3.2308_4.peg or 1157030.3.2309_2.peg or 1157030.3.2310_1.peg.
- 4 proton [cytosol] + Menaquinol 8 [cytosol] + 0.5 O2 [cytosol] -> Water [cytosol] + 4 proton [extracellular space] + Menaquinone 8 [cytosol]. Cytochrome oxidase, proton pump (Menaquinol) (EC 1.10.3.12), encoded by 1157030.3.980_10.peg or 1157030.3.981_9.peg or 1157030.3.982_11.peg or 1157030.3.983_12.peg.
- proton + Menaquinone 8 + Nicotinamide adenine dinucleotide - reduced -> Menaquinol 8 + Nicotinamide adenine dinucleotide in the cytosol. NADH dehydrogenase (menaquinone-8 & 0 protons) (EC 1.6.5.3), encoded by (U13_RS08185 or U13_RS08200) or U13_RS05915.
- 2 proton [cytosol] + Menaquinol 8 [cytosol] + 0.5 O2 [cytosol] -> Water [cytosol] + 2 proton [extracellular space] + Menaquinone 8 [cytosol]. cytochrome oxidase bd (menaquinol-8: 2 protons) (EC 1.10.3.12), encoded by 1157030.3.1008.peg or 1157030.3.1009.peg.
- 0.0079397 10-Formyltetrahydrofolate + 0.0079397 2-Demethylmenaquinone 8 + 0.0079397 5-Methyltetrahydrofolate + 0.0079397 acyl carrier protein + 0.0018061 Peptidoglycan polymer (n subunits) + 0.0079397 Adenosylcobalamin + 0.0018061 Anteisoheptadecanoyllipoteichoic acid (n=24), linked, unsubstituted + 0.0018061 Anteisoheptadecanoyllipoteichoic acid (n=24), linked, N-acetyl-D-glucosamine + 0.0018061 Anteisoheptadecanoyllipoteichoic acid (n=24), linked, D-alanine substituted + 0.0018061 Anteisoheptadecanoyllipoteichoic acid (n=24), linked, glucose substituted + 0.26756 L-alanine + 0.0079397 S-Adenosyl-L-methionine + 0.1934 L-arginine + 0.14833 L-asparagine + 0.14833 L-aspartate + 41.2914 ATP + 0.0079397 calcium(2+) + 0.0079397 Chloride + 0.0085871 cardiolipin (tetraoctadecanoyl, n-C18:0) + 0.0085871 cardiolipin (14-methyl-hexadecanoyl, anteiso-C17) + 0.0085871 cardiolipin (15-methyl-hexadecanoyl, iso-C17) + 0.0079397 Coenzyme A + 0.0079397 Co2+ + 0.026124 CTP + 0.0079397 Cu2+ + 0.056954 L-cysteine + 0.017766 dATP + 0.0091116 dCTP + 0.0091116 dGTP + DNA replication + 0.017766 dTTP + 0.0079397 Flavin adenine dinucleotide oxidized + 0.0079397 Fe2+ + 0.0079397 Fe3+ + 0.261 L-glutamine + 0.261 L-glutamate + 0.40933 Glycine + 0.0018061 glycerol teichoic acid (n=45), linked, unsubstituted + 0.0018061 glycerol teichoic acid (n=45), linked, D-ala substituted + 0.0018061 glycerol teichoic acid (n=45), linked, glucose substituted + 0.0079397 Reduced glutathione + 0.042403 GTP + 41.257 proton + 0.081948 L-histidine + 0.0018061 Isoheptadecanoyllipoteichoic acid (n=24), linked, unsubstituted + 0.0018061 Isoheptadecanoyllipoteichoic acid (n=24), linked, N-acetyl-D-glucosamine + 0.0018061 Isoheptadecanoyllipoteichoic acid (n=24), linked, D-alanine substituted + 0.0018061 Isoheptadecanoyllipoteichoic acid (n=24), linked, glucose substituted + 0.27043 L-isoleucine + 0.0079397 potassium + 0.34746 L-leucine + 0.3237 L-lysine + 0.1135 L-methionine + 0.0079397 magnesium + 0.0079397 Mn2+ + 0.0079397 Menaquinone 8 + 0.0079397 Nicotinamide adenine dinucleotide + 0.0079397 Nicotinamide adenine dinucleotide phosphate + 0.0085871 phosphatidylethanolamine (dioctadecanoyl, n-C18:0) + 0.0085871 Phosphatidylethanolamine (14-methyl-hexadecanoyl, anteiso-C17) + 0.0085871 Phosphatidylethanolamine (15-methyl-hexadecanoyl, iso-C17) + 0.0085871 Phosphatidylglycerol (dioctadecanoyl, n-C18:0) + 0.0085871 Phosphatidylglycerol (14-methyl-hexadecanoyl, anteiso-C17) + 0.0085871 Phosphatidylglycerol (15-methyl-hexadecanoyl, iso-C17) + 0.17619 L-phenylalanine + 0.0079397 Protoheme + 0.16103 L-proline + Protein biosynthesis + 0.0079397 Putrescine + 0.0079397 Pyridoxal 5-phosphate + 0.0079397 Ubiquinone-8 + 0.0079397 Riboflavin + RNA transcription + 0.21675 L-serine + 0.0079397 Siroheme + 0.0079397 sulfate + 0.0079397 Spermidine + 0.0018061 Stearoyllipoteichoic acid (n=24), linked, unsubstituted + 0.0018061 Stearoyllipoteichoic acid (n=24), linked, N-acetyl-D-glucosamine + 0.0018061 Stearoyllipoteichoic acid (n=24), linked, D-alanine substituted + 0.0018061 Stearoyllipoteichoic acid (n=24), linked, glucose substituted + 0.0018061 minor teichoic acid (acetylgalactosamine glucose phosphate, n=30) + 0.001806 teichuronic acid (GlcA + GalNac, 45 repeating unit) + 0.0079397 5,6,7,8-Tetrahydrofolate + 0.0079397 Thiamine diphosphate + 0.18684 L-threonine + 0.054496 L-tryptophan + 0.11104 L-tyrosine + 0.0018061 Undecaprenyl diphosphate + 0.001806 UDP-D-glucuronate + 0.028225 UTP + 0.30772 L-valine + 0.0079397 Zinc -> 0.0072242 Peptidoglycan polymer (n-1 subunits) + 41.257 ADP + 0.0079397 apoprotein + Produced biomass + 0.0079397 Cobinamide + 0.0079397 5,6-Dimethylbenzimidazole + 45.354 Water + 41.2491 hydrogenphosphate + 0.1849 Diphosphate in the cytosol. bio1, no gene assigned.
- 2 proton [cytosol] + Menaquinol 8 [cytosol] + Nitrate [cytosol] -> Water [cytosol] + 2 proton [extracellular space] + Menaquinone 8 [cytosol] + Nitrite [cytosol]. Nitrate reductase (Menaquinol-8) (EC 1.7.99.4), encoded by 1157030.3.2307_3.peg or 1157030.3.2308_4.peg or 1157030.3.2309_2.peg or 1157030.3.2310_1.peg.
- proton + Menaquinol 8 + Trimethylamine N-oxide -> Water + Menaquinone 8 + trimethylamine in the cytosol. Trimethylamine N-oxide reductase (menaquinol 8) (EC 1.6.6.9), no gene assigned.
- 2-Demethylmenaquinone 8 + proton + Nicotinamide adenine dinucleotide - reduced -> 2-Demethylmenaquinol 8 + Nicotinamide adenine dinucleotide in the cytosol. NADH dehydrogenase (demethylmenaquinone-8 & 0 protons) (EC 1.6.5.3), encoded by (U13_RS08200 or U13_RS08185) or U13_RS05915.
- 2-Demethylmenaquinol 8 + proton + Trimethylamine N-oxide -> 2-Demethylmenaquinone 8 + Water + trimethylamine in the cytosol. Trimethylamine N-oxide reductase (demethylmenaquinol 8) (EC 1.6.6.9), no gene assigned.